# Cardiolipin Biosynthesis CL(10:0/16:0/16:0/i-16:0) (SMP0178142)

Organism: Homo sapiens
Category: Metabolic

## Description
Cardiolipin (CL) is an important component of the inner mitochondrial membrane where it constitutes about 20% of the total lipid composition. It is essential for the optimal function of numerous enzymes that are involved in mitochondrial energy metabolism (Wikipedia). Cardiolipin biosynthesis occurs mainly in the mitochondria, but there also exists an alternative synthesis route for CDP-diacylglycerol that takes place in the endoplasmic reticulum. This second route may supplement this pathway. All membrane-localized enzymes are coloured dark green in the image. First, dihydroxyacetone phosphate (or glycerone phosphate) from glycolysis is used by the cytosolic enzyme glycerol-3-phosphate dehydrogenase [NAD(+)] to synthesize sn-glycerol 3-phosphate. Second, the mitochondrial outer membrane enzyme glycerol-3-phosphate acyltransferase esterifies an acyl-group to the sn-1 position of sn-glycerol 3-phosphate to form 1-acyl-sn-glycerol 3-phosphate (lysophosphatidic acid or LPA). Third, the enzyme 1-acyl-sn-glycerol-3-phosphate acyltransferase converts LPA into phosphatidic acid (PA or 1,2-diacyl-sn-glycerol 3-phosphate) by esterifying an acyl-group to the sn-2 position of the glycerol backbone. PA is then transferred to the inner mitochondrial membrane to continue cardiolipin synthesis. Fourth, magnesium-dependent phosphatidate cytidylyltransferase catalyzes the conversion of PA into CDP-diacylglycerol. Fifth, CDP-diacylglycerol--glycerol-3-phosphate 3-phosphatidyltransferase synthesizes phosphatidylglycerophosphate (PGP). Sixth, phosphatidylglycerophosphatase and protein-tyrosine phosphatase dephosphorylates PGP to form phosphatidylglycerol (PG). Last, cardiolipin synthase catalyzes the synthesis of cardiolipin by transferring a phosphatidyl group from a second CDP-diacylglycerol to PG. It requires a divalent metal cation cofactor.

## References
PMID 16678169, PMID 21173190, PMID 22409430, PMID 16460752, PMID 24549054, PMID 7772607, PMID 14702039, PMID 17974005